One subsystem of iPfu, Genome-scale metabolic model of Pyrococcus furiosus Strain DSM 3638 (zhanglab/GEM-iPfu), a genome-scale metabolic model of an organism or community that the file does not name: 10 reactions and 5 genes.

- L-Arginine (Arg-L) -> CO2 + Agmatine in the cytosol. Pyruvoyl-dependent arginine decarboxylase (ArgDC) (EC 4.1.1.19), encoded by PF1623. PMID 18702616.
- H2O + Agmatine -> Urea + Putrescine in the cytosol. Agmatine amidinohydrolase (Agmatinase) (EC 3.5.3.11), encoded by PF1957.
- Putrescine + S-Adenosylmethioninamine -> Proton (H+) + 5-Methylthioadenosine + Spermidine in the cytosol. S-adenosylmethioninamine:putrescine 3-aminopropyltransferase, Spermidine synthase (Spsyn) (EC 2.5.1.16), encoded by PF0127. PMID 11297011.
- S-Adenosyl-L-methionine (SAM) + Proton (H+) -> CO2 + S-Adenosylmethioninamine in the cytosol. Pyruvoyl-dependent S-adenosylmethionine decarboxylase proenzyme (AMDC) (EC 4.1.1.50), encoded by PF1930. PMID 11297011.
- Spermidine + S-Adenosylmethioninamine -> Proton (H+) + 5-Methylthioadenosine + Spermine in the cytosol. S-adenosylmethioninamine:spermidine 3-aminopropyltransferase, Spermidine synthase (Spsyn) (EC 2.5.1.22), encoded by PF0127. PMID 24610711.
- Agmatine + S-Adenosylmethioninamine -> Proton (H+) + 5-Methylthioadenosine + N1-(3-Aminopropyl)agmatine in the cytosol. S-adenosyl 3-(methylthio)propylamine:agmatine 3-aminopropyl transferase (ACAPT) (EC 2.5.1.104), encoded by PF0127. PMID 17545282, 24610711. "This enzyme also named as agmatine aminopropyl transferase (ACAPT), when it first characterized in Pyrococcus furiosus (pmid:17545282); The substrates for this enzyme were then expanded in Thermococcus kodakarensis (pmid:24610711)."
- H2O + N1-(3-Aminopropyl)agmatine -> Urea + Spermidine in the cytosol. N1-aminopropylagmatine amidinohydrolase, Agmatinase (EC 3.5.3.24), encoded by PF1957. PMID 24610711.
- Spermidine + S-Adenosylmethioninamine -> Proton (H+) + 5-Methylthioadenosine + N4-Aminopropylspermidine in the cytosol. S-adenosyl 3-(methylthio)propylamine:spermidine 3-aminopropyltransferase (N4-aminopropylspermidine synthesizing) (EC 2.5.1.128), encoded by PF1111. PMID 24610711.
- S-Adenosylmethioninamine + N4-Aminopropylspermidine -> 5-Methylthioadenosine + N4-Bis(aminopropyl)spermidine in the cytosol. S-adenosyl 3-(methylthio)propylamine:N4-aminopropylspermidine 3-aminopropyltransferase [N4-bis(aminopropyl)spermidine synthesizing] (EC 2.5.1.128), encoded by PF1111. PMID 24610711.
- Spermidine <-> Polyamine in the cytosol. polyamine biosynthesis, no gene assigned. PMID 11297011.

Subsystem: "Polyamine biosynthesis"